SRR9274614.asm1 (Gibbons-Lab/2021_microbiome_course_data): Valine, leucine and isoleucine degradation
Organism: an organism or community that the file does not name
3 reactions and 1 gene.
The model file names no subsystems; reactions are grouped by the subsystem or pathway that their identifiers have in BiGG, VMH, KEGG or MetaCyc, so a group may be only a fragment of its pathway.

reaction | equation | compartment | EC | gene rule | PMID
OIVD1r: 2-oxoisovalerate dehydrogenase (acylating; 4-methyl-2-oxopentaoate) | 4-Methyl-2-oxopentanoate + CoA + NAD+ ⇌ CO2 + Isovaleryl-CoA + NADH | cytosol | 1.2.1.25 | k141_90_14 | -
OIVD2: 2-oxoisovalerate dehydrogenase (acylating; 3-methyl-2-oxobutanoate) | 3-Methyl-2-oxobutanoate + CoA + NAD+ → CO2 + Isobutyryl-CoA + NADH | cytosol | 1.2.1.25 | k141_90_14 | -
OIVD3: 2-oxoisovalerate dehydrogenase (acylating; 3-methyl-2-oxopentanoate) | (S)-3-Methyl-2-oxopentanoate + CoA + NAD+ → 2-Methylbutanoyl-CoA + CO2 + NADH | cytosol | 1.2.1.25 | k141_90_14 | -